chlorophyll degradation in Arabidopsis thaliana
Subsystem of ArabidopsisCoreModel (emilpaulitz/PCM), a genome-scale metabolic model of Arabidopsis thaliana. It holds 3 reactions and 2 genes.

- 4 H+ + Chlorophyllide a ⇌ Magnesium_cation + Pheophorbide a in the chloroplast. chlorophyllide magnesium-lyase (pheophorbide-forming) (EC 4.99.1.10), encoded by AT4G11910.
- 2 Oxidized ferredoxin + Primary fluorescent chlorophyll catabolite ⇌ 2 H+ + 2 Reduced ferredoxin + Red chlorophyll catabolite in the chloroplast. primary fluorescent chlorophyll catabolite:ferredoxin oxidoreductase (EC 1.3.7.12), encoded by ACD2.
- H2O + Epoxypheophorbide a ⇌ Red chlorophyll catabolite in the chloroplast. R11228 (EC 1.14.15.17), no gene assigned.